Pathway: Metabolic pathways - Methylomonas sp. UP202 (part 2 of 6)
KEGG pathway meup01100
Organism: Methylomonas sp. UP202 (Prokaryotes > Bacteria > other Gammaproteobacteria > Methylomonas)
Projected from a reference pathway through KEGG orthologs, so not all of it need apply to this organism.
Only part of this genome's gene assignments is listed here.

## Cobalamin biosynthesis, cobyrinate a,c-diamide => cobalamin (module M00122, complete in this genome)
Alternative to steps 3-4: Adenosyl cobyrinate hexaamide <=> Adenosyl cobinamide phosphate. Adenosyl cobyrinate hexaamide + D-1-Aminopropan-2-ol O-phosphate + ATP <=> Adenosyl cobinamide phosphate + ADP + Orthophosphate (R06529, EC 6.3.1.10). Catalysed by cobalamin biosynthesis protein CobC: cobD; adenosylcobinamide-phosphate synthase: cbiB.
Step 5: Adenosyl cobinamide phosphate <=> Adenosine-GDP-cobinamide. Adenosyl cobinamide phosphate + GTP <=> Adenosine-GDP-cobinamide + Diphosphate (R05222, EC 2.7.7.62). Catalysed by adenosylcobinamide kinase / adenosylcobinamide-phosphate guanylyltransferase: cobU.
Step 6: New starting compound: Dimethylbenzimidazole <=> N1-(5-Phospho-alpha-D-ribosyl)-5,6-dimethylbenzimidazole. Nicotinate D-ribonucleotide + Dimethylbenzimidazole <=> Nicotinate + N1-(5-Phospho-alpha-D-ribosyl)-5,6-dimethylbenzimidazole + H+ (R04148, EC 2.4.2.21). Catalysed by nicotinate-nucleotide--dimethylbenzimidazole phosphoribosyltransferase: cobT (QC632_04170).
Step 7: N1-(5-Phospho-alpha-D-ribosyl)-5,6-dimethylbenzimidazole <=> alpha-Ribazole. N1-(5-Phospho-alpha-D-ribosyl)-5,6-dimethylbenzimidazole + H2O <=> alpha-Ribazole + Orthophosphate (R04594, EC 3.1.3.73). Catalysed by alpha-ribazole phosphatase: QC632_15135.
Step 8: Adenosine-GDP-cobinamide + alpha-Ribazole <=> Cobamide coenzyme. Cobamide coenzyme + GMP <=> Adenosine-GDP-cobinamide + alpha-Ribazole (R05223, EC 2.7.8.26). Catalysed by adenosylcobinamide-GDP ribazoletransferase: QC632_04180.

## Deoxyribonucleotide biosynthesis, ADP/GDP/CDP/UDP => dATP/dGTP/dCTP/dUTP (module M00053, complete in this genome)
Step 1: ADP <=> dADP. dADP + Thioredoxin disulfide + H2O <=> Thioredoxin + ADP (R02017, EC 1.17.4.1). Catalysed by ribonucleoside-diphosphate reductase alpha chain: QC632_02760, QC632_17115; ribonucleoside-diphosphate reductase beta chain: QC632_02755.
Step 2: dADP <=> dATP. ATP + dADP <=> ADP + dATP (R01137, EC 2.7.4.6). Catalysed by nucleoside-diphosphate kinase: ndk (QC632_09675).
Step 3: New starting compound: GDP <=> dGDP. dGDP + Thioredoxin disulfide + H2O <=> GDP + Thioredoxin (R02019, EC 1.17.4.1). Catalysed by ribonucleoside-diphosphate reductase alpha chain: QC632_02760, QC632_17115; ribonucleoside-diphosphate reductase beta chain: QC632_02755.
Step 4: dGDP <=> dGTP. ATP + dGDP <=> ADP + dGTP (R01857, EC 2.7.4.6). Catalysed by nucleoside-diphosphate kinase: ndk.
Step 5: New starting compound: CDP <=> dCDP. dCDP + Thioredoxin disulfide + H2O <=> Thioredoxin + CDP (R02024, EC 1.17.4.1). Catalysed by ribonucleoside-diphosphate reductase alpha chain: QC632_02760, QC632_17115; ribonucleoside-diphosphate reductase beta chain: QC632_02755.
Step 6: dCDP <=> dCTP. ATP + dCDP <=> ADP + dCTP (R02326, EC 2.7.4.6). Catalysed by nucleoside-diphosphate kinase: ndk.
Step 7: New starting compound: UDP <=> dUDP. dUDP + Thioredoxin disulfide + H2O <=> Thioredoxin + UDP (R02018, EC 1.17.4.1). Catalysed by ribonucleoside-diphosphate reductase alpha chain: QC632_02760, QC632_17115; ribonucleoside-diphosphate reductase beta chain: QC632_02755.
Step 8: dUDP <=> dUTP. ATP + dUDP <=> ADP + dUTP (R02331, EC 2.7.4.6). Catalysed by nucleoside-diphosphate kinase: ndk.

## Siroheme biosynthesis, glutamyl-tRNA => siroheme (module M00846, complete in this genome)
Step 1: L-Glutamyl-tRNA(Glu) <=> (S)-4-Amino-5-oxopentanoate. Reaction R04109 (hemA), as in step 2 of module M00121.
Step 2: (S)-4-Amino-5-oxopentanoate <=> 5-Aminolevulinate. Reaction R02272 (hemL), as in step 3 of module M00121.
Step 3: 5-Aminolevulinate <=> Porphobilinogen. Reaction R00036 (hemB), as in step 4 of module M00121.
Step 4: Porphobilinogen <=> Hydroxymethylbilane. Reaction R00084 (hemC), as in step 5 of module M00121.
Step 5: Hydroxymethylbilane <=> Uroporphyrinogen III. Reaction R03165 (QC632_21825, QC632_21820), as in step 6 of module M00121.
Step 6: Uroporphyrinogen III <=> Precorrin 2. 2 S-Adenosyl-L-methionine + Uroporphyrinogen III <=> 2 S-Adenosyl-L-homocysteine + Precorrin 2 (R03194, EC 2.1.1.107). Catalysed by uroporphyrin-III C-methyltransferase / precorrin-2 dehydrogenase / sirohydrochlorin ferrochelatase: cysG (QC632_15230); uroporphyrinogen III methyltransferase / synthase: QC632_21820.
Step 7: Precorrin 2 <=> Sirohydrochlorin. Precorrin 2 + NAD+ <=> Sirohydrochlorin + NADH + H+ (R03947, EC 1.3.1.76). Catalysed by uroporphyrin-III C-methyltransferase / precorrin-2 dehydrogenase / sirohydrochlorin ferrochelatase: cysG.
Step 8: Sirohydrochlorin <=> Siroheme. Siroheme + 2 H+ <=> Fe2+ + Sirohydrochlorin (R02864, EC 4.99.1.4). Catalysed by uroporphyrin-III C-methyltransferase / precorrin-2 dehydrogenase / sirohydrochlorin ferrochelatase: cysG.

## PreQ1 biosynthesis, GTP => 7-Aminomethyl-7-deazaguanine (module M00988, complete in this genome)
Step 1: GTP <=> Formamidopyrimidine nucleoside triphosphate. Reaction R00428 (folE, folE2), as in step 1 of module M00126.
Step 2: Formamidopyrimidine nucleoside triphosphate <=> 2,5-Diaminopyrimidine nucleoside triphosphate. Reaction R05046 (folE, folE2), as in step 2 of module M00126.
Step 3: 2,5-Diaminopyrimidine nucleoside triphosphate <=> 2,5-Diamino-6-(5'-triphosphoryl-3',4'-trihydroxy-2'-oxopentyl)-amino-4-oxopyrimidine. Reaction R05048 (folE, folE2), as in step 3 of module M00126.
Step 4: 2,5-Diamino-6-(5'-triphosphoryl-3',4'-trihydroxy-2'-oxopentyl)-amino-4-oxopyrimidine <=> 7,8-Dihydroneopterin 3'-triphosphate. Reaction R04639 (folE, folE2), as in step 4 of module M00126.
Step 5: 7,8-Dihydroneopterin 3'-triphosphate <=> 6-Carboxy-5,6,7,8-tetrahydropterin. 7,8-Dihydroneopterin 3'-triphosphate + H2O <=> 6-Carboxy-5,6,7,8-tetrahydropterin + Acetaldehyde + Triphosphate (R09959, EC 4.1.2.50). Catalysed by 6-pyruvoyltetrahydropterin/6-carboxytetrahydropterin synthase: QC632_10195.
Step 6: 6-Carboxy-5,6,7,8-tetrahydropterin <=> 7-Carboxy-7-carbaguanine. 6-Carboxy-5,6,7,8-tetrahydropterin <=> 7-Carboxy-7-carbaguanine + Ammonia (R10002, EC 4.3.99.3). Catalysed by 7-carboxy-7-deazaguanine synthase: queE (QC632_20270).
Step 7: 7-Carboxy-7-carbaguanine <=> 7-Cyano-7-carbaguanine. 2 ATP + Ammonia + 7-Carboxy-7-carbaguanine <=> 2 AMP + 2 Diphosphate + 7-Cyano-7-carbaguanine (R09978, EC 6.3.4.20). Catalysed by 7-cyano-7-deazaguanine synthase: queC (QC632_20265).
Step 8: 7-Cyano-7-carbaguanine <=> 7-Aminomethyl-7-carbaguanine. 7-Aminomethyl-7-carbaguanine + 2 NADP+ <=> 7-Cyano-7-carbaguanine + 2 NADPH + 2 H+ (R07605, EC 1.7.1.13). Catalysed by 7-cyano-7-deazaguanine reductase: queF (QC632_09700).

## Shikimate pathway, phosphoenolpyruvate + erythrose-4P => chorismate (module M00022, complete in this genome)
Step 1: Phosphoenolpyruvate + D-Erythrose 4-phosphate <=> 2-Dehydro-3-deoxy-D-arabino-heptonate 7-phosphate. Phosphoenolpyruvate + D-Erythrose 4-phosphate + H2O <=> 2-Dehydro-3-deoxy-D-arabino-heptonate 7-phosphate + Orthophosphate (R01826, EC 2.5.1.54). Catalysed by 3-deoxy-7-phosphoheptulonate synthase: aroG (QC632_01140).
Step 2: 2-Dehydro-3-deoxy-D-arabino-heptonate 7-phosphate <=> 3-Dehydroquinate. 2-Dehydro-3-deoxy-D-arabino-heptonate 7-phosphate <=> 3-Dehydroquinate + Orthophosphate (R03083, EC 4.2.3.4). Catalysed by 3-dehydroquinate synthase: aroB (QC632_03260).
Step 3: 3-Dehydroquinate <=> 3-Dehydroshikimate. 3-Dehydroquinate <=> 3-Dehydroshikimate + H2O (R03084, EC 4.2.1.10). Catalysed by 3-dehydroquinate dehydratase II: aroQ (QC632_17800).
Step 4: 3-Dehydroshikimate <=> Shikimate. Shikimate + NADP+ <=> 3-Dehydroshikimate + NADPH + H+ (R02413, EC 1.1.1.25). Catalysed by shikimate dehydrogenase: aroE (QC632_02060).
Step 5: Shikimate <=> Shikimate 3-phosphate. ATP + Shikimate <=> ADP + Shikimate 3-phosphate (R02412, EC 2.7.1.71). Catalysed by shikimate kinase: QC632_03265.
Step 6: Shikimate 3-phosphate <=> 5-O-(1-Carboxyvinyl)-3-phosphoshikimate. Phosphoenolpyruvate + Shikimate 3-phosphate <=> Orthophosphate + 5-O-(1-Carboxyvinyl)-3-phosphoshikimate (R03460, EC 2.5.1.19). Catalysed by 3-phosphoshikimate 1-carboxyvinyltransferase: aroA (QC632_11375).
Step 7: 5-O-(1-Carboxyvinyl)-3-phosphoshikimate <=> Chorismate. 5-O-(1-Carboxyvinyl)-3-phosphoshikimate <=> Chorismate + Orthophosphate (R01714, EC 4.2.3.5). Catalysed by chorismate synthase: aroC (QC632_16665).

## UDP-MurNAc biosynthesis, Fru-6P => UDP-MurNAc (module M00995, complete in this genome)
Step 1: D-Fructose 6-phosphate <=> D-Glucosamine 6-phosphate. L-Glutamine + D-Fructose 6-phosphate <=> L-Glutamate + D-Glucosamine 6-phosphate (R00768, EC 2.6.1.16). Catalysed by glutamine---fructose-6-phosphate transaminase (isomerizing): glmS (QC632_23975).
Step 2: D-Glucosamine 6-phosphate <=> alpha-D-Glucosamine 1-phosphate. alpha-D-Glucosamine 1-phosphate <=> D-Glucosamine 6-phosphate (R02060, EC 5.4.2.10). Catalysed by phosphoglucosamine mutase: glmM (QC632_09855).
Step 3: alpha-D-Glucosamine 1-phosphate <=> N-Acetyl-alpha-D-glucosamine 1-phosphate. Acetyl-CoA + alpha-D-Glucosamine 1-phosphate <=> CoA + N-Acetyl-alpha-D-glucosamine 1-phosphate (R05332, EC 2.3.1.157). Catalysed by bifunctional UDP-N-acetylglucosamine pyrophosphorylase / glucosamine-1-phosphate N-acetyltransferase: glmU (QC632_23980).
Step 4: N-Acetyl-alpha-D-glucosamine 1-phosphate <=> UDP-N-acetyl-alpha-D-glucosamine. UTP + N-Acetyl-alpha-D-glucosamine 1-phosphate <=> Diphosphate + UDP-N-acetyl-alpha-D-glucosamine (R00416, EC 2.7.7.23). Catalysed by bifunctional UDP-N-acetylglucosamine pyrophosphorylase / glucosamine-1-phosphate N-acetyltransferase: glmU.
Step 5: UDP-N-acetyl-alpha-D-glucosamine <=> UDP-N-acetyl-3-(1-carboxyvinyl)-D-glucosamine. Phosphoenolpyruvate + UDP-N-acetyl-alpha-D-glucosamine <=> UDP-N-acetyl-3-(1-carboxyvinyl)-D-glucosamine + Orthophosphate (R00660, EC 2.5.1.7). Catalysed by UDP-N-acetylglucosamine 1-carboxyvinyltransferase: murA (QC632_01700).
Step 6: UDP-N-acetyl-3-(1-carboxyvinyl)-D-glucosamine <=> UDP-N-acetylmuramate. UDP-N-acetylmuramate + NAD+ <=> UDP-N-acetyl-3-(1-carboxyvinyl)-D-glucosamine + NADH + H+ (R03191, EC 1.3.1.98). Catalysed by UDP-N-acetylmuramate dehydrogenase: murB (QC632_23020). Alternatively: UDP-N-acetylmuramate + NADP+ <=> UDP-N-acetyl-3-(1-carboxyvinyl)-D-glucosamine + NADPH + H+ (R03192, EC 1.3.1.98). Catalysed by UDP-N-acetylmuramate dehydrogenase: murB.

## Tryptophan biosynthesis, chorismate => tryptophan (module M00023, complete in this genome)
Step 1: Chorismate <=> Anthranilate. Chorismate + Ammonia <=> Anthranilate + Pyruvate + H2O (R00985, EC 4.1.3.27). Catalysed by anthranilate synthase component I: trpE (QC632_23835); anthranilate synthase component II: QC632_23830. Alternatively: Chorismate + L-Glutamine <=> Anthranilate + Pyruvate + L-Glutamate (R00986, EC 4.1.3.27). Catalysed by anthranilate synthase component I: trpE; anthranilate synthase component II: QC632_23830.
Step 2: Anthranilate <=> N-(5-Phospho-D-ribosyl)anthranilate. N-(5-Phospho-D-ribosyl)anthranilate + Diphosphate <=> Anthranilate + 5-Phospho-alpha-D-ribose 1-diphosphate (R01073, EC 2.4.2.18). Catalysed by anthranilate phosphoribosyltransferase: trpD (QC632_01070).
Step 3: N-(5-Phospho-D-ribosyl)anthranilate <=> 1-(2-Carboxyphenylamino)-1-deoxy-D-ribulose 5-phosphate (R03509, EC 5.3.1.24). Catalysed by phosphoribosylanthranilate isomerase: QC632_06475.
Step 4: 1-(2-Carboxyphenylamino)-1-deoxy-D-ribulose 5-phosphate <=> Indoleglycerol phosphate. 1-(2-Carboxyphenylamino)-1-deoxy-D-ribulose 5-phosphate <=> Indoleglycerol phosphate + CO2 + H2O (R03508, EC 4.1.1.48). Catalysed by indole-3-glycerol phosphate synthase: trpC (QC632_00870).
Step 5: Indoleglycerol phosphate <=> L-Tryptophan. L-Serine + Indoleglycerol phosphate <=> L-Tryptophan + D-Glyceraldehyde 3-phosphate + H2O (R02722, EC 4.2.1.20). Catalysed by tryptophan synthase alpha chain: trpA (QC632_06485); tryptophan synthase beta chain: trpB (QC632_06480).

## Glycolysis, core module involving three-carbon compounds (module M00002, complete in this genome)
Step 1: Glycerone phosphate <=> D-Glyceraldehyde 3-phosphate. D-Glyceraldehyde 3-phosphate <=> Glycerone phosphate (R01015, EC 5.3.1.1). Catalysed by triosephosphate isomerase (TIM): tpiA (QC632_09860).
Step 2: D-Glyceraldehyde 3-phosphate <=> 3-Phospho-D-glyceroyl phosphate. D-Glyceraldehyde 3-phosphate + Orthophosphate + NAD+ <=> 3-Phospho-D-glyceroyl phosphate + NADH + H+ (R01061, EC 1.2.1.12). Catalysed by glyceraldehyde 3-phosphate dehydrogenase (phosphorylating): QC632_05970, gap (QC632_17840).
Step 3: 3-Phospho-D-glyceroyl phosphate <=> 3-Phospho-D-glycerate. ATP + 3-Phospho-D-glycerate <=> ADP + 3-Phospho-D-glyceroyl phosphate (R01512, EC 2.7.2.3). Catalysed by phosphoglycerate kinase: QC632_20165.
Step 4: 3-Phospho-D-glycerate <=> 2-Phospho-D-glycerate. 2-Phospho-D-glycerate <=> 3-Phospho-D-glycerate (R01518, EC 5.4.2.12). Catalysed by 2,3-bisphosphoglycerate-independent phosphoglycerate mutase: gpmI (QC632_06895).
Step 5: 2-Phospho-D-glycerate <=> Phosphoenolpyruvate. 2-Phospho-D-glycerate <=> Phosphoenolpyruvate + H2O (R00658, EC 4.2.1.11). Catalysed by enolase 1/2/3: eno (QC632_04980).
Step 6: Phosphoenolpyruvate <=> Pyruvate. ATP + Pyruvate <=> ADP + Phosphoenolpyruvate (R00200, EC 2.7.1.40). Catalysed by pyruvate kinase: pyk (QC632_17835).

## Pyrimidine deoxyribonucleotide biosynthesis, UDP => dTTP (module M00938, complete in this genome)
Step 1: UDP <=> dUDP. Reaction R02018 (QC632_02760, QC632_17115, QC632_02755), as in step 7 of module M00053.
Step 2: dUDP <=> dUTP. Reaction R02331 (ndk), as in step 8 of module M00053.
Step 3: dUTP <=> dUMP. dUTP + H2O <=> dUMP + Diphosphate (R02100, EC 3.6.1.23). Catalysed by dUTP diphosphatase: dut (QC632_05845).
Step 4: dUMP <=> dTMP. dUMP + 5,10-Methylenetetrahydrofolate <=> Dihydrofolate + dTMP (R02101, EC 2.1.1.45). Catalysed by thymidylate synthase: QC632_23720.
Step 5: dTMP <=> dTDP. ATP + dTMP <=> ADP + dTDP (R02094, EC 2.7.4.9). Catalysed by dTMP kinase: tmk (QC632_15640).
Step 6: dTDP <=> dTTP. ATP + dTDP <=> ADP + dTTP (R02093, EC 2.7.4.6). Catalysed by nucleoside-diphosphate kinase: ndk.

## Ornithine biosynthesis, glutamate => ornithine (module M00028, complete in this genome)
Step 1: L-Glutamate <=> N-Acetyl-L-glutamate. Acetyl-CoA + L-Glutamate <=> CoA + N-Acetyl-L-glutamate (R00259, EC 2.3.1.1). Catalysed by glutamate N-acetyltransferase / amino-acid N-acetyltransferase: argJ (QC632_22075); amino-acid N-acetyltransferase: argA (QC632_15200).
Step 2: N-Acetyl-L-glutamate <=> N-Acetyl-L-glutamate 5-phosphate. ATP + N-Acetyl-L-glutamate <=> ADP + N-Acetyl-L-glutamate 5-phosphate (R02649, EC 2.7.2.8). Catalysed by acetylglutamate kinase: argB (QC632_05835).
Step 3: N-Acetyl-L-glutamate 5-phosphate <=> N-Acetyl-L-glutamate 5-semialdehyde. N-Acetyl-L-glutamate 5-semialdehyde + Orthophosphate + NADP+ <=> N-Acetyl-L-glutamate 5-phosphate + NADPH + H+ (R03443, EC 1.2.1.38). Catalysed by N-acetyl-gamma-glutamyl-phosphate reductase: argC (QC632_07325).
Step 4: N-Acetyl-L-glutamate 5-semialdehyde <=> N-Acetylornithine. N-Acetylornithine + 2-Oxoglutarate <=> N-Acetyl-L-glutamate 5-semialdehyde + L-Glutamate (R02283, EC 2.6.1.11). Catalysed by acetylornithine/N-succinyldiaminopimelate aminotransferase: QC632_16020.
Step 5: N-Acetylornithine <=> L-Ornithine. N-Acetylornithine + L-Glutamate <=> L-Ornithine + N-Acetyl-L-glutamate (R02282, EC 2.3.1.35). Catalysed by glutamate N-acetyltransferase / amino-acid N-acetyltransferase: argJ.

## Guanine ribonucleotide biosynthesis, IMP => GDP,GTP (module M00050, complete in this genome)
Step 1: IMP <=> Xanthosine 5'-phosphate. IMP + NAD+ + H2O <=> Xanthosine 5'-phosphate + NADH + H+ (R01130, EC 1.1.1.205). Catalysed by IMP dehydrogenase: guaB (QC632_00900).
Step 2: Xanthosine 5'-phosphate <=> GMP. ATP + Xanthosine 5'-phosphate + Ammonia <=> AMP + Diphosphate + GMP (R01230, EC 6.3.5.2). Catalysed by GMP synthase (glutamine-hydrolysing): guaA (QC632_00890). Alternatively: ATP + Xanthosine 5'-phosphate + L-Glutamine + H2O <=> AMP + Diphosphate + GMP + L-Glutamate (R01231, EC 6.3.5.2). Catalysed by GMP synthase (glutamine-hydrolysing): guaA.
Step 3: GMP <=> GDP. ATP + GMP <=> ADP + GDP (R00332, EC 2.7.4.8). Catalysed by guanylate kinase: gmk (QC632_24480).
Step 4: GDP <=> GTP. ATP + GDP <=> ADP + GTP (R00330, EC 2.7.4.6). Catalysed by nucleoside-diphosphate kinase: ndk.

## Pyrimidine ribonucleotide biosynthesis, UMP => UDP/UTP,CDP/CTP (module M00052, complete in this genome)
Step 1: UMP <=> UDP. ATP + UMP <=> ADP + UDP (R00158, EC 2.7.4.22). Catalysed by uridylate kinase: pyrH (QC632_13830).
Step 2: UDP <=> UTP. ATP + UDP <=> ADP + UTP (R00156, EC 2.7.4.6). Catalysed by nucleoside-diphosphate kinase: ndk.
Step 3: UTP <=> CTP. ATP + UTP + Ammonia <=> ADP + Orthophosphate + CTP (R00571, EC 6.3.4.2). Catalysed by CTP synthase: QC632_04970. Alternatively: ATP + UTP + L-Glutamine + H2O <=> ADP + Orthophosphate + CTP + L-Glutamate (R00573, EC 6.3.4.2). Catalysed by CTP synthase: QC632_04970.
Step 4: CTP <=> CDP. ATP + CDP <=> ADP + CTP (R00570, EC 2.7.4.6). Catalysed by nucleoside-diphosphate kinase: ndk.

## ADP-LDmanHep biosynthesis, sedoheptulose-7P => ADP-LDmanHep (module M00064, complete in this genome)
Step 1: Sedoheptulose 7-phosphate <=> D-glycero-beta-D-manno-Heptose 7-phosphate (R05645, EC 5.3.1.28). Catalysed by D-sedoheptulose 7-phosphate isomerase: QC632_01260, QC632_19930.
Step 2: D-glycero-beta-D-manno-Heptose 7-phosphate <=> D-glycero-beta-D-manno-Heptose 1,7-bisphosphate. ATP + D-glycero-beta-D-manno-Heptose 7-phosphate <=> ADP + D-glycero-beta-D-manno-Heptose 1,7-bisphosphate (R05646, EC 2.7.1.167). Catalysed by D-beta-D-heptose 7-phosphate kinase / D-beta-D-heptose 1-phosphate adenosyltransferase: hldE (QC632_23735).
Step 3: D-glycero-beta-D-manno-Heptose 1,7-bisphosphate <=> D-glycero-beta-D-manno-Heptose 1-phosphate. D-glycero-beta-D-manno-Heptose 1,7-bisphosphate + H2O <=> D-glycero-beta-D-manno-Heptose 1-phosphate + Orthophosphate (R05647, EC 3.1.3.82). Catalysed by D-glycero-D-manno-heptose 1,7-bisphosphate phosphatase: gmhB (QC632_01205).
Step 4: D-glycero-beta-D-manno-Heptose 1-phosphate <=> ADP-D-glycero-beta-D-manno-heptose. ATP + D-glycero-beta-D-manno-Heptose 1-phosphate <=> Diphosphate + ADP-D-glycero-beta-D-manno-heptose (R05644, EC 2.7.7.70). Catalysed by D-beta-D-heptose 7-phosphate kinase / D-beta-D-heptose 1-phosphate adenosyltransferase: hldE.
Step 5: ADP-D-glycero-beta-D-manno-heptose <=> ADP-L-glycero-beta-D-manno-heptose (R05176, EC 5.1.3.20). Catalysed by ADP-L-glycero-D-manno-heptose 6-epimerase: rfaD (QC632_12260).

## NAD biosynthesis, aspartate => quinolinate => NAD (module M00115, complete in this genome)
Step 1: L-Aspartate <=> Iminoaspartate. L-Aspartate + Oxygen <=> Iminoaspartate + Hydrogen peroxide (R00481, EC 1.4.3.16). Catalysed by L-aspartate oxidase: nadB (QC632_09350).
Step 2: Iminoaspartate <=> Quinolinate. Quinolinate + 2 H2O + Orthophosphate <=> Iminoaspartate + Glycerone phosphate (R04292, EC 2.5.1.72). Catalysed by quinolinate synthase: nadA (QC632_17890).
Step 3: Quinolinate <=> Nicotinate D-ribonucleotide. Nicotinate D-ribonucleotide + Diphosphate + CO2 <=> Quinolinate + 5-Phospho-alpha-D-ribose 1-diphosphate (R03348, EC 2.4.2.19). Catalysed by nicotinate-nucleotide pyrophosphorylase (carboxylating): nadC (QC632_23615).
Step 4: Nicotinate D-ribonucleotide <=> Deamino-NAD+. ATP + Nicotinate D-ribonucleotide <=> Diphosphate + Deamino-NAD+ (R03005, EC 2.7.7.18). Catalysed by nicotinate-nucleotide adenylyltransferase: nadD (QC632_05425).
Step 5: Deamino-NAD+ <=> NAD+. ATP + Deamino-NAD+ + L-Glutamine + H2O <=> AMP + Diphosphate + NAD+ + L-Glutamate (R00257, EC 6.3.5.1). Catalysed by NAD+ synthase (glutamine-hydrolysing): QC632_02880.

## Pantothenate biosynthesis, valine/L-aspartate => pantothenate (module M00119, complete in this genome)
Step 1: L-Valine <=> 3-Methyl-2-oxobutanoic acid. Reaction R01214 (QC632_04065, ilvE), as in step 5 of module M00019.
Step 2: 3-Methyl-2-oxobutanoic acid <=> 2-Dehydropantoate. 5,10-Methylenetetrahydrofolate + 3-Methyl-2-oxobutanoic acid + H2O <=> Tetrahydrofolate + 2-Dehydropantoate (R01226, EC 2.1.2.11). Catalysed by 3-methyl-2-oxobutanoate hydroxymethyltransferase: panB (QC632_00650).
Step 3: 2-Dehydropantoate <=> (R)-Pantoate. (R)-Pantoate + NADP+ <=> 2-Dehydropantoate + NADPH + H+ (R02472, EC 1.1.1.169). Catalysed by 2-dehydropantoate 2-reductase: QC632_01395.
Step 4: New starting compound: L-Aspartate <=> beta-Alanine. L-Aspartate <=> beta-Alanine + CO2 (R00489, EC 4.1.1.11). Catalysed by aspartate 1-decarboxylase: QC632_00660.
Step 5: (R)-Pantoate + beta-Alanine <=> Pantothenate. ATP + (R)-Pantoate + beta-Alanine <=> AMP + Diphosphate + Pantothenate (R02473, EC 6.3.2.1). Catalysed by pantoate--beta-alanine ligase: panC (QC632_00655).

## Pentose phosphate pathway, non-oxidative phase, fructose-6P => ribose-5P (module M00007, complete in this genome)
Step 1: D-Fructose 6-phosphate + D-Glyceraldehyde 3-phosphate <=> D-Erythrose 4-phosphate + D-Xylulose 5-phosphate (R01067, EC 2.2.1.1). Catalysed by transketolase: tkt (QC632_02115), tkt (QC632_21625).
Step 2: D-Erythrose 4-phosphate + D-Fructose 6-phosphate <=> Sedoheptulose 7-phosphate + D-Glyceraldehyde 3-phosphate. Sedoheptulose 7-phosphate + D-Glyceraldehyde 3-phosphate <=> D-Erythrose 4-phosphate + D-Fructose 6-phosphate (R08575, EC 2.2.1.2). Catalysed by transaldolase: QC632_02125.
Step 3: Sedoheptulose 7-phosphate + D-Glyceraldehyde 3-phosphate <=> D-Ribose 5-phosphate + D-Xylulose 5-phosphate (R01641, EC 2.2.1.1). Catalysed by transketolase: tkt.
Step 4: D-Xylulose 5-phosphate <=> D-Ribulose 5-phosphate. D-Ribulose 5-phosphate <=> D-Xylulose 5-phosphate (R01529, EC 5.1.3.1). Catalysed by ribulose-phosphate 3-epimerase: rpe (QC632_14625).
Step 5: D-Ribulose 5-phosphate <=> D-Ribose 5-phosphate. D-Ribose 5-phosphate <=> D-Ribulose 5-phosphate (R01056, EC 5.3.1.6). Catalysed by ribose 5-phosphate isomerase A: rpiA (QC632_10370), rpiA (QC632_15360).

## Coenzyme A biosynthesis, pantothenate => CoA (module M00120, complete in this genome)
Step 1: Pantothenate <=> D-4'-Phosphopantothenate. ATP + Pantothenate <=> ADP + D-4'-Phosphopantothenate (R03018, EC 2.7.1.33). Catalysed by type III pantothenate kinase: QC632_10585.
Step 2: D-4'-Phosphopantothenate <=> (R)-4'-Phosphopantothenoyl-L-cysteine. CTP + D-4'-Phosphopantothenate + L-Cysteine <=> CMP + Diphosphate + (R)-4'-Phosphopantothenoyl-L-cysteine (R04231, EC 6.3.2.5). Catalysed by phosphopantothenoylcysteine decarboxylase / phosphopantothenate---cysteine ligase: coaBC (QC632_05850).
Step 3: (R)-4'-Phosphopantothenoyl-L-cysteine <=> Pantetheine 4'-phosphate. (R)-4'-Phosphopantothenoyl-L-cysteine <=> Pantetheine 4'-phosphate + CO2 (R03269, EC 4.1.1.36). Catalysed by phosphopantothenoylcysteine decarboxylase / phosphopantothenate---cysteine ligase: coaBC.
Step 4: Pantetheine 4'-phosphate <=> Dephospho-CoA. ATP + Pantetheine 4'-phosphate <=> Diphosphate + Dephospho-CoA (R03035, EC 2.7.7.3). Catalysed by pantetheine-phosphate adenylyltransferase: coaD (QC632_23115).
Step 5: Dephospho-CoA <=> CoA. ATP + Dephospho-CoA <=> ADP + CoA (R00130, EC 2.7.1.24). Catalysed by dephospho-CoA kinase: coaE (QC632_22095).

## Biotin biosynthesis, pimeloyl-ACP/CoA => biotin (module M00123, complete in this genome)
Step 1: Pimeloyl-[acyl-carrier protein] <=> 8-Amino-7-oxononanoate. Pimeloyl-[acyl-carrier protein] + L-Alanine <=> 8-Amino-7-oxononanoate + Acyl-carrier protein + CO2 (R10124, EC 2.3.1.47). Catalysed by 8-amino-7-oxononanoate synthase: bioF (QC632_14120).
Step 2: New starting compound: Pimeloyl-CoA <=> 8-Amino-7-oxononanoate. Pimeloyl-CoA + L-Alanine <=> 8-Amino-7-oxononanoate + CoA + CO2 (R03210, EC 2.3.1.47). Catalysed by 8-amino-7-oxononanoate synthase: bioF.
Step 3: 8-Amino-7-oxononanoate <=> 7,8-Diaminononanoate. S-Adenosyl-L-methionine + 8-Amino-7-oxononanoate <=> S-Adenosyl-4-methylthio-2-oxobutanoate + 7,8-Diaminononanoate (R03231, EC 2.6.1.62). Catalysed by adenosylmethionine---8-amino-7-oxononanoate aminotransferase: QC632_21445.
Step 4: 7,8-Diaminononanoate <=> Dethiobiotin. ATP + 7,8-Diaminononanoate + CO2 <=> ADP + Orthophosphate + Dethiobiotin (R03182, EC 6.3.3.3). Catalysed by dethiobiotin synthetase: bioD (QC632_14105).
Step 5: Dethiobiotin <=> Biotin. Dethiobiotin + Sulfur donor + 2 S-Adenosyl-L-methionine + 2 e- + 2 H+ <=> Biotin + 2 L-Methionine + 2 5'-Deoxyadenosine (R01078, EC 2.8.1.6). Catalysed by biotin synthase: bioB (QC632_14125).

## Molybdenum cofactor biosynthesis, GTP => molybdenum cofactor (module M00880, complete in this genome)
Step 1: GTP <=> (8S)-3',8-Cyclo-7,8-dihydroguanosine 5'-triphosphate. GTP + S-Adenosyl-L-methionine + Reduced acceptor <=> (8S)-3',8-Cyclo-7,8-dihydroguanosine 5'-triphosphate + 5'-Deoxyadenosine + L-Methionine + Acceptor (R09394, EC 4.1.99.22). Catalysed by GTP 3',8-cyclase: moaA (QC632_22900).
Step 2: (8S)-3',8-Cyclo-7,8-dihydroguanosine 5'-triphosphate <=> Precursor Z. (8S)-3',8-Cyclo-7,8-dihydroguanosine 5'-triphosphate + H2O <=> Precursor Z + Diphosphate (R11372, EC 4.6.1.17). Catalysed by cyclic pyranopterin monophosphate synthase: moaC (QC632_00355).
Step 3: Precursor Z <=> Molybdopterin. Precursor Z + 2 Thiocarboxy-[sulfur-carrier protein] <=> Molybdopterin + 2 Sulfur-carrier protein (R09395, EC 2.8.1.12). Catalysed by molybdopterin synthase catalytic subunit: QC632_00345.
Step 4: Molybdopterin <=> Adenylated molybdopterin. ATP + Molybdopterin <=> Diphosphate + Adenylated molybdopterin (R09726, EC 2.7.7.75). Catalysed by molybdopterin adenylyltransferase: moaB (QC632_22720).
Step 5: Adenylated molybdopterin <=> Molybdoenzyme molybdenum cofactor. Adenylated molybdopterin + Molybdate <=> Molybdoenzyme molybdenum cofactor + AMP + H2O (R09735, EC 2.10.1.1). Catalysed by molybdopterin molybdotransferase: QC632_15915.

## Adenine ribonucleotide biosynthesis, IMP => ADP,ATP (module M00049, complete in this genome)
Step 1: IMP <=> N6-(1,2-Dicarboxyethyl)-AMP. GTP + IMP + L-Aspartate <=> GDP + Orthophosphate + N6-(1,2-Dicarboxyethyl)-AMP (R01135, EC 6.3.4.4). Catalysed by adenylosuccinate synthase: QC632_08945.
Step 2: N6-(1,2-Dicarboxyethyl)-AMP <=> AMP. N6-(1,2-Dicarboxyethyl)-AMP <=> Fumarate + AMP (R01083, EC 4.3.2.2). Catalysed by adenylosuccinate lyase: purB.
Step 3: AMP <=> ADP. ATP + AMP <=> 2 ADP (R00127, EC 2.7.4.3). Catalysed by adenylate kinase: adk (QC632_02645).
Step 4: ADP <=> ATP. ATP + NDP <=> ADP + Nucleoside triphosphate (R00331, EC 2.7.4.6). Catalysed by nucleoside-diphosphate kinase: ndk.

## CMP-KDO biosynthesis, ribulose-5P => CMP-KDO (module M00063, complete in this genome)
Step 1: D-Ribulose 5-phosphate <=> D-Arabinose 5-phosphate. D-Arabinose 5-phosphate <=> D-Ribulose 5-phosphate (R01530, EC 5.3.1.13). Catalysed by arabinose-5-phosphate isomerase: QC632_23275.
Step 2: D-Arabinose 5-phosphate <=> 3-Deoxy-D-manno-octulosonate 8-phosphate. 3-Deoxy-D-manno-octulosonate 8-phosphate + Orthophosphate <=> Phosphoenolpyruvate + D-Arabinose 5-phosphate + H2O (R03254, EC 2.5.1.55). Catalysed by 2-dehydro-3-deoxyphosphooctonate aldolase (KDO 8-P synthase): kdsA (QC632_04975).
Step 3: 3-Deoxy-D-manno-octulosonate 8-phosphate <=> 3-Deoxy-D-manno-octulosonate. 3-Deoxy-D-manno-octulosonate 8-phosphate + H2O <=> 3-Deoxy-D-manno-octulosonate + Orthophosphate (R03350, EC 3.1.3.45). Catalysed by 3-deoxy-D-manno-octulosonate 8-phosphate phosphatase (KDO 8-P phosphatase): kdsC (QC632_23270).
Step 4: 3-Deoxy-D-manno-octulosonate <=> CMP-3-deoxy-D-manno-octulosonate. CTP + 3-Deoxy-D-manno-octulosonate <=> Diphosphate + CMP-3-deoxy-D-manno-octulosonate (R03351, EC 2.7.7.38). Catalysed by 3-deoxy-manno-octulosonate cytidylyltransferase (CMP-KDO synthetase): kdsB (QC632_16635).

## C1-unit interconversion, prokaryotes (module M00140, complete in this genome)
Step 1: Tetrahydrofolate <=> 5,10-Methylenetetrahydrofolate. 5,10-Methylenetetrahydrofolate + Glycine + H2O <=> Tetrahydrofolate + L-Serine (R00945, EC 2.1.2.1). Catalysed by glycine hydroxymethyltransferase: glyA (QC632_10010).
Step 2: 5,10-Methylenetetrahydrofolate <=> 5,10-Methenyltetrahydrofolate. 5,10-Methylenetetrahydrofolate + NADP+ <=> 5,10-Methenyltetrahydrofolate + NADPH (R01220, EC 1.5.1.5). Catalysed by methylenetetrahydrofolate/methylenetetrahydromethanopterin dehydrogenase (NADP+): QC632_10020.
Step 3: 5,10-Methenyltetrahydrofolate <=> 10-Formyltetrahydrofolate. 5,10-Methenyltetrahydrofolate + H2O <=> 10-Formyltetrahydrofolate + H+ (R01655, EC 3.5.4.9). Catalysed by methenyltetrahydrofolate cyclohydrolase: QC632_05320.
Step 4: 10-Formyltetrahydrofolate <=> Tetrahydrofolate. Tetrahydrofolate + Formate + ATP <=> ADP + Orthophosphate + 10-Formyltetrahydrofolate (R00943, EC 6.3.4.3). Catalysed by formate--tetrahydrofolate ligase: QC632_15365.

## Entner-Doudoroff pathway, glucose-6P => glyceraldehyde-3P + pyruvate (module M00008, complete in this genome)
Step 1: beta-D-Glucose 6-phosphate <=> D-Glucono-1,5-lactone 6-phosphate. beta-D-Glucose 6-phosphate + NADP+ <=> D-Glucono-1,5-lactone 6-phosphate + NADPH + H+ (R02736, EC 1.1.1.363, 1.1.1.49). Catalysed by glucose-6-phosphate 1-dehydrogenase: zwf (QC632_05785), zwf (QC632_16230).
Step 2: D-Glucono-1,5-lactone 6-phosphate <=> 6-Phospho-D-gluconate. D-Glucono-1,5-lactone 6-phosphate + H2O <=> 6-Phospho-D-gluconate (R02035, EC 3.1.1.31). Catalysed by 6-phosphogluconolactonase: pgl (QC632_16235).
Step 3: 6-Phospho-D-gluconate <=> 2-Dehydro-3-deoxy-6-phospho-D-gluconate. 6-Phospho-D-gluconate <=> 2-Dehydro-3-deoxy-6-phospho-D-gluconate + H2O (R02036, EC 4.2.1.12). Catalysed by phosphogluconate dehydratase: edd (QC632_16245).
Step 4: 2-Dehydro-3-deoxy-6-phospho-D-gluconate <=> D-Glyceraldehyde 3-phosphate + Pyruvate (R05605, EC 4.1.2.14). Catalysed by 2-dehydro-3-deoxyphosphogluconate aldolase / (4S)-4-hydroxy-2-oxoglutarate aldolase: QC632_16250.

## Assimilatory sulfate reduction, sulfate => H2S (module M00176, complete in this genome)
Step 1: Sulfate <=> Adenylyl sulfate. ATP + Sulfate <=> Diphosphate + Adenylyl sulfate (R00529, EC 2.7.7.4). Catalysed by sulfate adenylyltransferase subunit 1: cysN (QC632_22325); sulfate adenylyltransferase subunit 2: cysD (QC632_22350).
Step 2: Adenylyl sulfate <=> 3'-Phosphoadenylyl sulfate. ATP + Adenylyl sulfate <=> ADP + 3'-Phosphoadenylyl sulfate (R00509, EC 2.7.1.25). Catalysed by adenylylsulfate kinase: cysC (QC632_02825), cysC (QC632_05755).
Step 3: 3'-Phosphoadenylyl sulfate <=> Sulfite. Thioredoxin + 3'-Phosphoadenylyl sulfate <=> Thioredoxin disulfide + Sulfite + Adenosine 3',5'-bisphosphate (R02021, EC 1.8.4.8). Catalysed by phosphoadenosine phosphosulfate reductase: QC632_10175.
Step 4: Sulfite <=> Hydrogen sulfide. Hydrogen sulfide + 3 NADP+ + 3 H2O <=> Sulfite + 3 NADPH + 3 H+ (R00858, EC 1.8.1.2). Catalysed by sulfite reductase (NADPH) flavoprotein alpha-component: QC632_13865; sulfite reductase (NADPH) hemoprotein beta-component: QC632_22925.

## Glycine cleavage system (module M00621, complete in this genome)
Step 1: Glycine + Lipoylprotein <=> [Protein]-S8-aminomethyldihydrolipoyllysine + CO2 (R03425, EC 1.4.4.2). Catalysed by glycine cleavage system P protein (glycine dehydrogenase): gcvP (QC632_12180).
Step 2: [Protein]-S8-aminomethyldihydrolipoyllysine + Tetrahydrofolate <=> Dihydrolipoylprotein + 5,10-Methylenetetrahydrofolate + Ammonia (R04125, EC 2.1.2.10). Catalysed by glycine cleavage system T protein (aminomethyltransferase): gcvT (QC632_12185).
Step 3: Dihydrolipoylprotein <=> Lipoylprotein. Dihydrolipoylprotein + NAD+ <=> Lipoylprotein + NADH + H+ (R03815, EC 1.8.1.4). Catalysed by dihydrolipoyl dehydrogenase: lpdA.
Step 4: From the substrate of step 2: Glycine + Tetrahydrofolate <=> Ammonia + 5,10-Methylenetetrahydrofolate. Glycine + Tetrahydrofolate + NAD+ <=> 5,10-Methylenetetrahydrofolate + Ammonia + CO2 + NADH + H+ (R01221, EC 1.4.1.27). Catalysed by glycine cleavage system P protein (glycine dehydrogenase): gcvP; dihydrolipoyl dehydrogenase: lpdA; glycine cleavage system T protein (aminomethyltransferase): gcvT; glycine cleavage system H protein: gcvH (QC632_03125).

## Leucine biosynthesis, 2-oxoisovalerate => 2-oxoisocaproate (module M00432, complete in this genome)
Step 1: 3-Methyl-2-oxobutanoic acid + Acetyl-CoA <=> alpha-Isopropylmalate. alpha-Isopropylmalate + CoA <=> Acetyl-CoA + 3-Methyl-2-oxobutanoic acid + H2O (R01213, EC 2.3.3.13). Catalysed by 2-isopropylmalate synthase: QC632_18125.
Step 2: alpha-Isopropylmalate => (2R,3S)-3-Isopropylmalate. alpha-Isopropylmalate <=> 2-Isopropylmaleate + H2O (R03968, EC 4.2.1.33). Catalysed by 3-isopropylmalate/(R)-2-methylmalate dehydratase large subunit: leuC (QC632_02640); 3-isopropylmalate/(R)-2-methylmalate dehydratase small subunit: leuD (QC632_02635). Then: (2R,3S)-3-Isopropylmalate <=> 2-Isopropylmaleate + H2O (R04001, EC 4.2.1.33). Catalysed by 3-isopropylmalate/(R)-2-methylmalate dehydratase large subunit: leuC; 3-isopropylmalate/(R)-2-methylmalate dehydratase small subunit: leuD.
Step 3: (2R,3S)-3-Isopropylmalate <=> 4-Methyl-2-oxopentanoate. (2R,3S)-3-Isopropylmalate + NAD+ <=> (2S)-2-Isopropyl-3-oxosuccinate + NADH + H+ (R04426, EC 1.1.1.85). Catalysed by 3-isopropylmalate dehydrogenase: leuB (QC632_02630). Then: 4-Methyl-2-oxopentanoate + CO2 <=> (2S)-2-Isopropyl-3-oxosuccinate (R01652). Non-enzymatic.

## Fatty acid biosynthesis, initiation (module M00082, complete in this genome)
Step 1: Acetyl-CoA <=> Malonyl-CoA. ATP + Acetyl-CoA + HCO3- <=> ADP + Orthophosphate + Malonyl-CoA (R00742, EC 6.4.1.2). Catalysed by acetyl-CoA carboxylase, biotin carboxylase subunit: accC (QC632_17790); acetyl-CoA carboxylase carboxyl transferase subunit alpha: accA (QC632_04935); acetyl-CoA carboxylase carboxyl transferase subunit beta: accD (QC632_06490); acetyl-CoA carboxylase biotin carboxyl carrier protein: accB (QC632_17795).
Step 2: Malonyl-CoA <=> Malonyl-[acyl-carrier protein]. Malonyl-CoA + Acyl-carrier protein <=> CoA + Malonyl-[acyl-carrier protein] (R01626, EC 2.3.1.39). Catalysed by [acyl-carrier-protein] S-malonyltransferase: fabD (QC632_04610).
